AGORA2 Escherichia coli P0302293 10, a genome-scale metabolic model of Escherichia coli P0302293 10: subsystems with one or two reactions

- 3-hydroxypropanoyl-CoA(4-) <-> Water + acryloyl-CoA(4-) in the cytosol. 3-Hydroxypropionyl-CoA hydro-lyase, encoded by ECP030229310_RS23110 or ECP030229310_RS15445.
Subsystem: Carbon fixation pathways in prokaryotes

- Coenzyme A + 3-Oxoadipyl-CoA -> Acetyl-CoA + Succinyl-CoA in the cytosol. 3-oxoadipyl-CoA thiolase (EC 2.3.1.174), no gene assigned.
Subsystem: Benzoate degradation

- 4-nitrophenyl phosphate(2-) + Water -> proton + hydrogenphosphate + 4-Hydroxynitrobenzene, p-Nitrophenol in the cytosol. 4-Nitrophenyl phosphate phosphohydrolase (EC 3.1.3.1, 3.1.3.2, 3.1.3.41), encoded by ECP030229310_RS04630.
- Benzamide + Water -> benzoate + Ammonium in the cytosol. Acylamide aminohydrolase (EC 3.5.1.4), encoded by ECP030229310_RS03945.
Subsystem: Aminobenzoate degradation

- 4-Aminobutanal + Water + Nicotinamide adenine dinucleotide -> 4-Aminobutanoate + 2 proton + Nicotinamide adenine dinucleotide - reduced in the cytosol. Aminobutyraldehyde Dehydrogenase (EC 1.2.1.-, 1.2.1.19, 1.2.1.3), encoded by ECP030229310_RS10900.
- L-aspartate + proton -> beta-alanine + Carbon dioxide in the cytosol. Aspartate 1-Decarboxylase (EC 4.1.1.11, 4.1.1.15), encoded by 1116079.3.593.peg.
Subsystem: Beta-alanine metabolism

- Benzamide [extracellular space] <-> Benzamide [periplasm]. Benzamide diffusion extracellular to periplasm, no gene assigned.
Subsystem: Transport, extracellular

- Water + Isochorismate -> 2,3-Dihydro-2,3-dihydroxybenzoate + Pyruvate in the cytosol. isochorismatase (EC 3.3.2.1), encoded by ECP030229310_RS05650.
- 2,3-Dihydro-2,3-dihydroxybenzoate + Nicotinamide adenine dinucleotide <-> 2,3-Dihydroxybenzoate + proton + Nicotinamide adenine dinucleotide - reduced in the cytosol. 2,3-dihydro-2,3-dihydroxybenzoate dehydrogenase (EC 1.3.1.28), encoded by ECP030229310_RS05655.
Subsystem: Biosynthesis of siderophore group nonribosomal peptides

- dTTP + D-Glucose 1-phosphate + proton -> dTDP-glucose(2-) + Diphosphate in the cytosol. Glucose-1-Phosphate Thymidylyltransferase (EC 2.7.7.24), encoded by ECP030229310_RS22810 or ECP030229310_RS04505.
- dTDP-glucose(2-) -> dTDP-4-dehydro-6-deoxy-alpha-D-glucose(2-) + Water in the cytosol. DTDPglucose 4, 6-Dehydratase (EC 4.2.1.46), encoded by ECP030229310_RS13965 or ECP030229310_RS13940 or ECP030229310_RS22805.
Subsystem: Nucleotide sugar metabolism

- Water + Lactulose -> D-Fructose + D-Galactose in the cytosol. B-galactosidase (Lactulose), encoded by 1116079.3.3671_12.peg or 1116079.3.800_12.peg.
Subsystem: Heparan sulfate degradation

- L-Glutamyl-tRNA(Glu) + proton + Nicotinamide adenine dinucleotide phosphate - reduced -> L-Glutamate 1-semialdehyde + Nicotinamide adenine dinucleotide phosphate + tRNA (Glu) in the cytosol. glutamyl-tRNA reductase (EC 1.2.1.70), encoded by ECP030229310_RS09825.
- ATP + L-glutamate + tRNA (Glu) -> AMP + L-Glutamyl-tRNA(Glu) + Diphosphate in the cytosol. Glutamyl-tRNA synthetase (EC 6.1.1.17), encoded by ECP030229310_RS15685.
Subsystem: tRNA Charging

- Carbon dioxide + Water <-> proton + Bicarbonate in the cytosol. Carboxylic Acid Dissociation (EC 4.2.1.1), encoded by ECP030229310_RS04405 or ECP030229310_RS03335.
Subsystem: Miscellaneous

- Isopentenyl diphosphate <-> Dimethylallyl diphosphate in the cytosol. Isopentenyl-Diphosphate D-Isomerase (EC 5.3.3.2), encoded by ECP030229310_RS18060.
Subsystem: Squalene and cholesterol synthesis

- Water + Diphosphate -> proton + 2 hydrogenphosphate in the cytosol. Inorganic Diphosphatase (EC 3.6.1.1), encoded by ECP030229310_RS25125.
Subsystem: Oxidative phosphorylation

- ATP + Water + Selenide -> AMP + hydrogenphosphate + Selenophosphate in the cytosol. Selenophosphate Synthase (EC 2.7.9.3), encoded by ECP030229310_RS12430.
Subsystem: Selenoamino acid metabolism

- Naphthyl-2-methyl-succinic acid + Succinyl-CoA <-> Naphthyl-2-methyl-succinyl-CoA + Succinate in the cytosol. Acetyl-CoA:acetoacetyl-CoA transferase, alpha subunit (EC 2.8.3.8) (EC 2.8.3.-), encoded by ECP030229310_RS12050 and ECP030229310_RS12050.
Subsystem: Naphthalene degradation